Protein processing in endoplasmic reticulum - Xylella fastidiosa subsp. fastidiosa GB514
KEGG pathway xff04141
Organism: Xylella fastidiosa subsp. fastidiosa GB514 (Prokaryotes > Bacteria > other Gammaproteobacteria > Xylella)
Genes are placed on KEGG's reference pathway by orthology. The organism may not use every step.
Class: Genetic Information Processing > Folding, sorting and degradation

## Genes
- XFLM_06730: heat shock protein 90 [K04079]
- XFLM_00475: heat shock protein Hsp20 [K13993]
